Deoxyribose and Deoxynucleoside Catabolism in Shigella flexneri 2a str. 2457T
Subsystem of Shigella flexneri 2a str. 2457T SEED model (ModelSEED/ProjectNotebooks), a genome-scale metabolic model of Shigella flexneri 2a str. 2457T. It holds 6 reactions and 4 genes.

- Phosphate + H+ + Deoxyguanosine <-> Guanine + deoxyribose-1-phosphate in the cytosol. Deoxyguanosine:orthophosphate ribosyltransferase (EC 2.4.2.1), encoded by peg.4051.
- Phosphate + H+ + Deoxyadenosine <-> Adenine + deoxyribose-1-phosphate in the cytosol. Deoxyadenosine:orthophosphate ribosyltransferase (EC 2.4.2.1), encoded by peg.4051.
- deoxyribose-1-phosphate <-> deoxyribose-5-phosphate in the cytosol. 2-Deoxy-D-ribose 1-phosphate 1,5-phosphomutase (EC 5.4.2.7), encoded by peg.4050.
- deoxyribose-5-phosphate <-> Acetaldehyde + Glyceraldehyde3-phosphate in the cytosol. 2-Deoxy-D-ribose-5-phosphate acetaldehyde-lyase (EC 4.1.2.4), encoded by peg.4048.
- ADP + deoxyribose-5-phosphate <-> ATP + Thyminose in the cytosol. Deoxyribokinase (EC 2.7.1.15), encoded by peg.3371.
- Ribose 1-phosphate <-> ribose-5-phosphate in the cytosol. D-Ribose 1,5-phosphomutase (EC 5.4.2.2), encoded by peg.4050.

Genes: peg.4051, peg.4050, peg.4048, peg.3371